# Biosynthesis of nucleotide sugars - Agromyces aureus
KEGG pathway agy01250
Organism: Agromyces aureus (Prokaryotes > Bacteria > Actinomycetota > Agromyces)
The steps and any description are KEGG's general ones. This genome's genes are matched to them by orthology.
Class: Pathway map

UDP-MurNAc biosynthesis, Fru-6P => UDP-MurNAc (module M00995, complete in this genome)
1. D-Fructose 6-phosphate => D-Glucosamine 6-phosphate. L-Glutamine + D-Fructose 6-phosphate <=> L-Glutamate + D-Glucosamine 6-phosphate (R00768, EC 2.6.1.16). Catalysed by glutamine---fructose-6-phosphate transaminase (isomerizing): ATC03_15140.
2. D-Glucosamine 6-phosphate => alpha-D-Glucosamine 1-phosphate. alpha-D-Glucosamine 1-phosphate <=> D-Glucosamine 6-phosphate (R02060, EC 5.4.2.10). Catalysed by phosphoglucosamine mutase: ATC03_15150.
3. alpha-D-Glucosamine 1-phosphate => N-Acetyl-alpha-D-glucosamine 1-phosphate. Acetyl-CoA + alpha-D-Glucosamine 1-phosphate <=> CoA + N-Acetyl-alpha-D-glucosamine 1-phosphate (R05332, EC 2.3.1.157). Catalysed by bifunctional UDP-N-acetylglucosamine pyrophosphorylase / glucosamine-1-phosphate N-acetyltransferase: glmU (ATC03_06785).
4. N-Acetyl-alpha-D-glucosamine 1-phosphate => UDP-N-acetyl-alpha-D-glucosamine. UTP + N-Acetyl-alpha-D-glucosamine 1-phosphate <=> Diphosphate + UDP-N-acetyl-alpha-D-glucosamine (R00416, EC 2.7.7.23). Catalysed by bifunctional UDP-N-acetylglucosamine pyrophosphorylase / glucosamine-1-phosphate N-acetyltransferase: glmU.
5. UDP-N-acetyl-alpha-D-glucosamine => UDP-N-acetyl-3-(1-carboxyvinyl)-D-glucosamine. Phosphoenolpyruvate + UDP-N-acetyl-alpha-D-glucosamine <=> UDP-N-acetyl-3-(1-carboxyvinyl)-D-glucosamine + Orthophosphate (R00660, EC 2.5.1.7). Catalysed by UDP-N-acetylglucosamine 1-carboxyvinyltransferase: ATC03_08255.
6. UDP-N-acetyl-3-(1-carboxyvinyl)-D-glucosamine => UDP-N-acetylmuramate. UDP-N-acetylmuramate + NAD+ <=> UDP-N-acetyl-3-(1-carboxyvinyl)-D-glucosamine + NADH + H+ (R03191, EC 1.3.1.98). Catalysed by UDP-N-acetylmuramate dehydrogenase: ATC03_02700. Alternatively: UDP-N-acetylmuramate + NADP+ <=> UDP-N-acetyl-3-(1-carboxyvinyl)-D-glucosamine + NADPH + H+ (R03192, EC 1.3.1.98). Catalysed by UDP-N-acetylmuramate dehydrogenase: ATC03_02700.

UDP-Glc biosynthesis, Glc => UDP-Glc (module M00549, complete in this genome)
1. alpha-D-Glucose => alpha-D-Glucose 6-phosphate. ATP + alpha-D-Glucose <=> ADP + alpha-D-Glucose 6-phosphate (R01786, EC 2.7.1.2). Catalysed by glucokinase: ATC03_13235; glucokinase: ATC03_05940, ATC03_05995, ATC03_11630. Alternatively: Polyphosphate + alpha-D-Glucose <=> Polyphosphate + alpha-D-Glucose 6-phosphate (R02189, EC 2.7.1.63). Catalysed by polyphosphate glucokinase: ATC03_10460.
2. alpha-D-Glucose 6-phosphate => D-Glucose 1-phosphate. D-Glucose 1-phosphate <=> alpha-D-Glucose 6-phosphate (R00959, EC 5.4.2.2). Catalysed by phosphoglucomutase: ATC03_01330.
3. D-Glucose 1-phosphate => UDP-glucose. UTP + D-Glucose 1-phosphate <=> Diphosphate + UDP-glucose (R00289, EC 2.7.7.9). Catalysed by UTP--glucose-1-phosphate uridylyltransferase: ATC03_06450.

dTDP-L-Rha biosynthesis, Glc-1P => dTDP-L-Rha (module M00793, complete in this genome)
1. D-Glucose 1-phosphate => dTDP-glucose. dTTP + D-Glucose 1-phosphate <=> Diphosphate + dTDP-glucose (R02328, EC 2.7.7.24). Catalysed by glucose-1-phosphate thymidylyltransferase: ATC03_14160.
2. dTDP-glucose => dTDP-4-oxo-6-deoxy-D-glucose. dTDP-glucose <=> dTDP-4-oxo-6-deoxy-D-glucose + H2O (R06513, EC 4.2.1.46). Catalysed by dTDP-glucose 4,6-dehydratase: ATC03_14170.
3. dTDP-4-oxo-6-deoxy-D-glucose <=> dTDP-4-dehydro-beta-L-rhamnose (R06514, EC 5.1.3.13). Catalysed by dTDP-4-dehydrorhamnose 3,5-epimerase: ATC03_14165.
4. dTDP-4-dehydro-beta-L-rhamnose => dTDP-L-rhamnose. dTDP-L-rhamnose + NADP+ <=> dTDP-4-dehydro-beta-L-rhamnose + NADPH + H+ (R02777, EC 1.1.1.133). Catalysed by dTDP-4-dehydrorhamnose reductase: ATC03_14175.

UDP-L-FucNAc biosynthesis, UDP-GlcNAc => UDP-L-FucNAc (module M00923, complete in this genome)
1. UDP-N-acetyl-alpha-D-glucosamine => UDP-2-acetamido-2,6-dideoxy-beta-L-arabino-hexos-4-ulose. UDP-N-acetyl-alpha-D-glucosamine <=> UDP-2-acetamido-2,6-dideoxy-beta-L-arabino-hexos-4-ulose + H2O (R09697, EC 4.2.1.115). Catalysed by UDP-N-acetylglucosamine 4,6-dehydratase: ATC03_14120.
2. UDP-2-acetamido-2,6-dideoxy-beta-L-arabino-hexos-4-ulose <=> UDP-2-acetamido-2,6-dideoxy-beta-L-lyxo-4-hexulose (R12553, EC 1.1.1.367). Catalysed by UDP-2-acetamido-2,6-beta-L-arabino-hexul-4-ose reductase: ATC03_14105.
3. UDP-2-acetamido-2,6-dideoxy-beta-L-lyxo-4-hexulose => UDP-2-acetamido-2,6-dideoxy-beta-L-talose. UDP-2-acetamido-2,6-dideoxy-beta-L-lyxo-4-hexulose + NADPH + H+ <=> UDP-2-acetamido-2,6-dideoxy-beta-L-talose + NADP+ (R12552, EC 1.1.1.367). Catalysed by UDP-2-acetamido-2,6-beta-L-arabino-hexul-4-ose reductase: ATC03_14105.
4. UDP-2-acetamido-2,6-dideoxy-beta-L-talose <=> UDP-N-acetyl-beta-L-fucosamine (R10676, EC 5.1.3.28). Catalysed by UDP-N-acetyl-L-fucosamine synthase: ATC03_14110.

GDP-Man biosynthesis, Fru-6P => GDP-Man (module M01000, complete in this genome)
1. D-Fructose 6-phosphate <=> D-Mannose 6-phosphate. D-Mannose 6-phosphate <=> D-Fructose 6-phosphate (R00772, EC 5.3.1.8). Catalysed by mannose-6-phosphate isomerase: ATC03_14045.
2. D-Mannose 6-phosphate <=> D-Mannose 1-phosphate (R01818, EC 5.4.2.8). Catalysed by phosphomannomutase: manB (ATC03_14005), ATC03_14350.
3. D-Mannose 1-phosphate => GDP-mannose. GTP + D-Mannose 1-phosphate <=> Diphosphate + GDP-mannose (R00885, EC 2.7.7.13). Catalysed by mannose-1-phosphate guanylyltransferase: ATC03_14405.

UDP-Galf biosynthesis, UDP-Glc => UDP-Galf (module M01004, complete in this genome)
1. UDP-glucose <=> UDP-alpha-D-galactose (R00291, EC 5.1.3.2). Catalysed by UDP-glucose 4-epimerase: ATC03_05355, ATC03_14035, ATC03_14155, ATC03_14190.
2. UDP-alpha-D-galactose <=> UDP-alpha-D-galactofuranose (R00505, EC 5.4.99.9). Catalysed by UDP-galactopyranose mutase: ATC03_14135.

Further reactions
- N-Acetyl-D-mannosamine 6-phosphate => N-Acetylneuraminate 9-phosphate. N-Acetylneuraminate 9-phosphate + Orthophosphate <=> N-Acetyl-D-mannosamine 6-phosphate + Phosphoenolpyruvate + H2O (R04435, EC 2.5.1.56). Catalysed by N-acetylneuraminate synthase: ATC03_06050.
- GDP-mannose => GDP-4-dehydro-6-deoxy-D-mannose. GDP-mannose <=> GDP-4-dehydro-6-deoxy-D-mannose + H2O (R00888, EC 4.2.1.47). Catalysed by GDPmannose 4,6-dehydratase: ATC03_14070, ATC03_14075.
- N-Acetyl-D-mannosamine => N-Acetylneuraminate. N-Acetylneuraminate + Orthophosphate <=> N-Acetyl-D-mannosamine + Phosphoenolpyruvate + H2O (R01804, EC 2.5.1.56). Catalysed by N-acetylneuraminate synthase: ATC03_06050.
- UDP-glucose => UDP-glucuronate. UDP-glucose + H2O + 2 NAD+ <=> UDP-glucuronate + 2 NADH + 2 H+ (R00286, EC 1.1.1.22). Catalysed by UDPglucose 6-dehydrogenase: ATC03_05650.
- alpha-D-Galactose => alpha-D-Galactose 1-phosphate. ATP + alpha-D-Galactose <=> ADP + alpha-D-Galactose 1-phosphate (R01092, EC 2.7.1.6). Catalysed by galactokinase: ATC03_06080.
- D-Glucose 1-phosphate => ADP-glucose. ATP + D-Glucose 1-phosphate <=> Diphosphate + ADP-glucose (R00948, EC 2.7.7.27). Catalysed by glucose-1-phosphate adenylyltransferase: ATC03_10000.
- alpha-D-Glucose 6-phosphate <=> D-Fructose 6-phosphate (R13199, EC 5.3.1.9). Catalysed by glucose-6-phosphate isomerase: ATC03_09740.
- UDP-L-arabinose <=> UDP-L-arabinofuranose (R09009, EC 5.4.99.9). Catalysed by UDP-galactopyranose mutase: ATC03_14135.
- D-Fructose => D-Fructose 6-phosphate. ATP + D-Fructose <=> ADP + D-Fructose 6-phosphate (R00760, EC 2.7.1.4). Catalysed by fructokinase: ATC03_04560, ATC03_04620.

Modules complete in this genome
- UDP-Glc biosynthesis, Glc => UDP-Glc (M00549)
- dTDP-L-Rha biosynthesis, Glc-1P => dTDP-L-Rha (M00793)
- UDP-L-FucNAc biosynthesis, UDP-GlcNAc => UDP-L-FucNAc (M00923)
- UDP-GlcNAc biosynthesis, prokaryotes, Fru-6P => UDP-GlcNAc (M00909)
- UDP-MurNAc biosynthesis, Fru-6P => UDP-MurNAc (M00995)
- UDP-Galf biosynthesis, UDP-Glc => UDP-Galf (M01004)
- GDP-Man biosynthesis, Fru-6P => GDP-Man (M01000)
